One subsystem of Path2Models BMID000000140449, a genome-scale metabolic model of Salmonella choleraesuis (strain SC-B67): 20 reactions and 46 genes.
The model assigns no subsystems; reactions are grouped by the KEGG pathway of their KEGG reaction, so a group may be only a fragment of its pathway. Arrows are two-way because the pipeline did not curate directions.

1. D-fructose-1,6-bisphosphate D-glyceraldehyde-3-phosphate-lyase (glycerone-phosphate-forming), EC 4.1.2.13
   D-fructofuranose 1,6-bisphosphate(4-) <-> D-glyceraldehyde 3-phosphate + glycerone phosphate  (intracellular)
   Genes: SC2156 or SC3010 or MetaCyc_GH9O_692_MONOMER or MetaCyc_GH9O_880_MONOMER or MetaCyc_GH9O_3619_MONOMER or MetaCyc_GH9O_3816_MONOMER or MetaCyc_GH9O_4688_MONOMER or MetaCyc_GH9O_4971_MONOMER or MetaCyc_GH9O_5042_MONOMER

2. D-glyceraldehyde-3-phosphate:NAD+ oxidoreductase (phosphorylating), EC 1.2.1.12, 1.2.1.13, 1.2.1.59
   H(+) + NADH(2-) + 3-phosphonato-D-glyceroyl phosphate(4-) <-> D-glyceraldehyde 3-phosphate + NAD(+) + phosphate  (intracellular)
   Genes: SC1303 or MetaCyc_GH9O_3818_MONOMER

3. D-glyceraldehyde-3-phosphate aldose-ketose-isomerase, EC 5.3.1.1
   glycerone phosphate <-> D-glyceraldehyde 3-phosphate  (intracellular)
   Genes: SC3970 or MetaCyc_GH9O_5045_MONOMER

4. Sedoheptulose-7-phosphate:D-glyceraldehyde-3-phosphate glycolaldehyde transferase, EC 2.2.1.1
   sedoheptulose 7-phosphate(2-) + D-glyceraldehyde 3-phosphate <-> D-xylulose 5-phosphate(2-) + D-ribose 5-phosphate  (intracellular)
   Genes: SC2341 or SC2342 or SC2470 or SC3018 or MetaCyc_GH9O_476_MONOMER or MetaCyc_GH9O_3825_MONOMER

5. D-ribose-5-phosphate aldose-ketose-isomerase, EC 5.3.1.20, 5.3.1.6
   D-ribulose 5-phosphate(2-) <-> D-ribose 5-phosphate  (intracellular)
   Genes: SC3004 or MetaCyc_GH9O_3808_MONOMER

6. D-Ribulose-5-phosphate 3-epimerase, EC 5.1.3.1
   D-xylulose 5-phosphate(2-) <-> D-ribulose 5-phosphate(2-)  (intracellular)
   Genes: SC3415 or SC3969 or MetaCyc_GH9O_4323_MONOMER

7. ATP:D-ribulose-5-phosphate 1-phosphotransferase, EC 2.7.1.19
   H(+) + D-ribulose 1,5-bisphosphate(4-) + ADP <-> D-ribulose 5-phosphate(2-) + ATP  (intracellular)
   Genes: SC3398

8. D-Fructose 6-phosphate:D-glyceraldehyde-3-phosphate glycolaldehyde transferase, EC 2.2.1.1
   D-xylulose 5-phosphate(2-) + D-erythrose 4-phosphate(2-) <-> D-glyceraldehyde 3-phosphate + beta-D-fructofuranose 6-phosphate(2-)  (intracellular)
   Genes: SC2341 or SC2342 or SC2470 or SC3018 or MetaCyc_GH9O_476_MONOMER or MetaCyc_GH9O_3825_MONOMER

9. D-glyceraldehyde-3-phosphate:NADP+ oxidoreductase (phosphorylating), EC 1.2.1.13, 1.2.1.59
   H(+) + 3-phosphonato-D-glyceroyl phosphate(4-) + NADPH <-> NADP(+) + D-glyceraldehyde 3-phosphate + phosphate  (intracellular)
   Genes: SC1303

10. (S)-Malate:NADP+ oxidoreductase(oxaloacetate-decarboxylating), EC 1.1.1.38, 1.1.1.39, 1.1.1.40, 4.1.1.3
   CO(2) + pyruvate + NADPH <-> NADP(+) + (S)-malate  (intracellular)
   Genes: SC2467 or MetaCyc_GH9O_479_MONOMER or MetaCyc_GH9O_1730_MONOMER or MetaCyc_GH9O_4175_MONOMER

11. (S)-malate:NAD+ oxidoreductase, EC 1.1.1.299, 1.1.1.37, 1.1.1.38
   H(+) + NADH(2-) + oxaloacetate <-> NAD(+) + (S)-malate  (intracellular)
   Genes: SC3297

12. (S)-malate:NAD+ oxidoreductase (decarboxylating), EC 1.1.1.38, 1.1.1.39, 1.1.1.40, 4.1.1.3
   NAD(+) + (S)-malate <-> NADH(2-) + CO(2) + pyruvate  (intracellular)
   Genes: SC1567 or SC2467 or MetaCyc_GH9O_479_MONOMER or MetaCyc_GH9O_1730_MONOMER or MetaCyc_GH9O_4175_MONOMER

13. ATP:oxaloacetate carboxy-lyase (transphosphorylating;phosphoenolpyruvate-forming), EC 4.1.1.49
   CO(2) + ADP + phosphoenolpyruvate <-> ATP + oxaloacetate  (intracellular)
   Genes: SC3432 or SC4009 or MetaCyc_GH9O_4345_MONOMER or MetaCyc_GH9O_5094_MONOMER

14. L-Aspartate:2-oxoglutarate aminotransferase, EC 2.6.1.1
   oxaloacetate + L-glutamate <-> 2-oxoglutarate + L-aspartate(1-)  (intracellular)
   Genes: SC0955 or MetaCyc_GH9O_5222_MONOMER

15. L-Alanine:2-oxoglutarate aminotransferase, EC 2.6.1.2
   pyruvate + L-glutamate <-> 2-oxoglutarate + L-alanine zwitterion  (intracellular)
   Genes: SC2332

16. phosphate:oxaloacetate carboxy-lyase (adding phosphate;phosphoenolpyruvate-forming), EC 4.1.1.31
   H(+) + oxaloacetate + phosphate <-> CO(2) + H2O + phosphoenolpyruvate  (intracellular)
   Genes: SC4009 or SC3432

17. (S)-malate:NADP+ oxidoreductase, EC 1.1.1.299, 1.1.1.82
   H(+) + oxaloacetate + NADPH <-> NADP(+) + (S)-malate  (intracellular)
   Genes: SC3297 or MetaCyc_GH9O_1730_MONOMER or MetaCyc_GH9O_4175_MONOMER

18. D-Fructose-1,6-bisphosphate 1-phosphohydrolase, EC 3.1.3.11
   H2O + D-fructofuranose 1,6-bisphosphate(4-) <-> beta-D-fructofuranose 6-phosphate(2-) + phosphate  (intracellular)
   Genes: SC3974 or SC4289 or SC1347 or SC3953 or MetaCyc_GH9O_5050_MONOMER or MetaCyc_GH9O_5545_MONOMER

19. Sedoheptulose 1,7-bisphosphate D-glyceraldehyde-3-phosphate-lyase, EC 4.1.2.-, 4.1.2.13
   D-erythrose 4-phosphate(2-) + glycerone phosphate <-> sedoheptulose 1,7-bisphosphate(4-)  (intracellular)
   Genes: SC2156 or SC3010

20. ATP:3-phospho-D-glycerate 1-phosphotransferase, EC 2.7.2.3
   3-phosphonato-D-glyceroyl phosphate(4-) + ADP <-> 3-phospho-D-glycerate + ATP  (intracellular)
   Genes: SC3011 or MetaCyc_GH9O_3817_MONOMER

Subsystem: Carbon fixation in photosynthetic organisms